Metabolic pathways - Danaus plexippus (monarch butterfly) (part 2 of 8)
KEGG pathway dpl01100
Organism: Danaus plexippus (monarch butterfly) (Eukaryotes > Animals > Insects > Lepidoptera)
The steps and any description are KEGG's general ones. This genome's genes are matched to them by orthology.

## Leucine degradation, leucine => acetoacetate + acetyl-CoA (module M00036, complete in this genome)
8. (S)-3-Hydroxy-3-methylglutaryl-CoA <=> Acetoacetate. (S)-3-Hydroxy-3-methylglutaryl-CoA <=> Acetyl-CoA + Acetoacetate (R01360, EC 4.1.3.4). Catalysed by hydroxymethylglutaryl-CoA lyase: KGM_201755.

## Gluconeogenesis, oxaloacetate => fructose-6P (module M00003, complete in this genome)
1. Oxaloacetate <=> Phosphoenolpyruvate. GTP + Oxaloacetate <=> GDP + Phosphoenolpyruvate + CO2 (R00431, EC 4.1.1.32). Catalysed by phosphoenolpyruvate carboxykinase (GTP): KGM_202573. Alternatively: ITP + Oxaloacetate <=> IDP + Phosphoenolpyruvate + CO2 (R00726, EC 4.1.1.32). Catalysed by phosphoenolpyruvate carboxykinase (GTP): KGM_202573.
2. Phosphoenolpyruvate <=> 2-Phospho-D-glycerate. Reaction R00658 (KGM_207764, KGM_212563), as in step 9 of module M00001.
3. 2-Phospho-D-glycerate <=> 3-Phospho-D-glycerate. Reaction R01518 (KGM_201813), as in step 8 of module M00001.
4. 3-Phospho-D-glycerate <=> 3-Phospho-D-glyceroyl phosphate. Reaction R01512 (KGM_213064), as in step 7 of module M00001.
5. 3-Phospho-D-glyceroyl phosphate <=> D-Glyceraldehyde 3-phosphate. Reaction R01061 (KGM_215460), as in step 6 of module M00001.
6. D-Glyceraldehyde 3-phosphate <=> Glycerone phosphate. Reaction R01015 (KGM_200089), as in step 5 of module M00001.
7. Glycerone phosphate + D-Glyceraldehyde 3-phosphate <=> D-Fructose 1,6-bisphosphate. Reaction R01068 (KGM_206959, KGM_206961), as in step 4 of module M00001.
8. D-Fructose 1,6-bisphosphate <=> D-Fructose 6-phosphate. D-Fructose 1,6-bisphosphate + H2O <=> D-Fructose 6-phosphate + Orthophosphate (R00762, EC 3.1.3.11). Catalysed by fructose-1,6-bisphosphatase I: KGM_205394.

## Glucuronate pathway (uronate pathway) (module M00014, complete in this genome)
1. UDP-glucose <=> UDP-glucuronate. UDP-glucose + H2O + 2 NAD+ <=> UDP-glucuronate + 2 NADH + 2 H+ (R00286, EC 1.1.1.22). Catalysed by UDPglucose 6-dehydrogenase: KGM_215011.
2. UDP-glucuronate <=> beta-D-Glucuronoside. UDP-glucuronate + ROH <=> UDP + beta-D-Glucuronoside (R01383, EC 2.4.1.17). Catalysed by glucuronosyltransferase: KGM_200186, KGM_204212, KGM_204213, KGM_205682, KGM_205683, KGM_205722, KGM_205723, KGM_206437, KGM_206438, KGM_206678, KGM_206679, KGM_206680, KGM_207651, KGM_207652, KGM_209527, KGM_209528, KGM_209539, KGM_209772, KGM_209773, KGM_211312, KGM_211314, KGM_211510, KGM_211512, KGM_211520B, KGM_214629, KGM_214684, KGM_214685, KGM_214686A, KGM_214686B.
3. beta-D-Glucuronoside <=> D-Glucuronate. H2O + beta-D-Glucuronoside <=> D-Glucuronate + Alcohol (R01478, EC 3.2.1.31). Catalysed by beta-glucuronidase: KGM_207810B.
4. D-Glucuronate <=> L-Gulonate. L-Gulonate + NADP+ <=> D-Glucuronate + NADPH + H+ (R01481, EC 1.1.1.2). Catalysed by alcohol dehydrogenase (NADP+): KGM_204194, KGM_214630.
5. L-Gulonate <=> 3-Dehydro-L-gulonate. L-Gulonate + NAD+ <=> 3-Dehydro-L-gulonate + NADH + H+ (R02640, EC 1.1.1.45). Catalysed by L-gulonate 3-dehydrogenase: KGM_211998.
6. 3-Dehydro-L-gulonate <=> L-Xylulose. 3-Dehydro-L-gulonate <=> L-Xylulose + CO2 (R01905, EC 4.1.1.34). Catalysed by dehydro-L-gulonate decarboxylase: KGM_204762.
7. L-Xylulose <=> Xylitol. Xylitol + NADP+ <=> L-Xylulose + NADPH + H+ (R01904, EC 1.1.1.10). Catalysed by L-xylulose reductase: KGM_200270, KGM_200271, KGM_200272, KGM_200273.
8. Xylitol <=> D-Xylulose. Xylitol + NAD+ <=> D-Xylulose + NADH + H+ (R01896, EC 1.1.1.14). Catalysed by L-iditol 2-dehydrogenase: KGM_208763, KGM_215385.
9. D-Xylulose <=> D-Xylulose 5-phosphate. ATP + D-Xylulose <=> ADP + D-Xylulose 5-phosphate (R01639, EC 2.7.1.17). Catalysed by xylulokinase: KGM_204133.

## Adenine ribonucleotide degradation, AMP => Urate (module M00958, complete in this genome)
1. AMP <=> IMP. AMP + H2O <=> IMP + Ammonia (R00181, EC 3.5.4.6). Catalysed by AMP deaminase: KGM_212862, KGM_212863.
2. IMP <=> Inosine. IMP + H2O <=> Inosine + Orthophosphate (R01126, EC 3.1.3.5). Catalysed by 5'-nucleotidase: KGM_209162.
3. From the substrate of step 1: AMP <=> Adenosine. AMP + H2O <=> Adenosine + Orthophosphate (R00183, EC 3.1.3.5). Catalysed by 5'-nucleotidase: KGM_209162.
4. Adenosine <=> Inosine. Adenosine + H2O <=> Inosine + Ammonia (R01560, EC 3.5.4.4). Catalysed by adenosine deaminase CECR1: KGM_204185, KGM_207014, KGM_207015.
5. Inosine <=> Hypoxanthine. Inosine + Orthophosphate <=> Hypoxanthine + alpha-D-Ribose 1-phosphate (R01863, EC 2.4.2.1). Catalysed by purine-nucleoside phosphorylase: KGM_211622.
6. Hypoxanthine <=> Xanthine. Hypoxanthine + NAD+ + H2O <=> Xanthine + NADH + H+ (R01768, EC 1.17.1.4). Catalysed by xanthine dehydrogenase/oxidase: KGM_200223, KGM_204714, KGM_205480, KGM_205813, KGM_205814, KGM_208006, KGM_210883. Alternatively: Hypoxanthine + Oxygen + H2O <=> Xanthine + Hydrogen peroxide (R01769, EC 1.17.3.2). Catalysed by xanthine dehydrogenase/oxidase: KGM_200223, KGM_204714, KGM_205480, KGM_205813, KGM_205814, KGM_208006, KGM_210883.
7. Xanthine <=> Urate. Xanthine + NAD+ + H2O <=> Urate + NADH + H+ (R02103, EC 1.17.1.4). Catalysed by xanthine dehydrogenase/oxidase: KGM_200223, KGM_204714, KGM_205480, KGM_205813, KGM_205814, KGM_208006, KGM_210883. Alternatively: Xanthine + H2O + Oxygen <=> Urate + Hydrogen peroxide (R02107, EC 1.17.3.2). Catalysed by xanthine dehydrogenase/oxidase: KGM_200223, KGM_204714, KGM_205480, KGM_205813, KGM_205814, KGM_208006, KGM_210883.

## Deoxyribonucleotide biosynthesis, ADP/GDP/CDP/UDP => dATP/dGTP/dCTP/dUTP (module M00053, complete in this genome)
1. ADP <=> dADP. dADP + Thioredoxin disulfide + H2O <=> Thioredoxin + ADP (R02017, EC 1.17.4.1). Catalysed by ribonucleoside-diphosphate reductase subunit M1: KGM_213673; ribonucleoside-diphosphate reductase subunit M2: KGM_202217.
2. dADP <=> dATP. ATP + dADP <=> ADP + dATP (R01137, EC 2.7.4.6). Catalysed by nucleoside-diphosphate kinase: KGM_213095, KGM_213177, KGM_215614, KGM_215800.
3. New starting compound: GDP <=> dGDP. dGDP + Thioredoxin disulfide + H2O <=> GDP + Thioredoxin (R02019, EC 1.17.4.1). Catalysed by ribonucleoside-diphosphate reductase subunit M1: KGM_213673; ribonucleoside-diphosphate reductase subunit M2: KGM_202217.
4. dGDP <=> dGTP. ATP + dGDP <=> ADP + dGTP (R01857, EC 2.7.4.6). Catalysed by nucleoside-diphosphate kinase: KGM_213095, KGM_213177, KGM_215614, KGM_215800.
5. New starting compound: CDP <=> dCDP. dCDP + Thioredoxin disulfide + H2O <=> Thioredoxin + CDP (R02024, EC 1.17.4.1). Catalysed by ribonucleoside-diphosphate reductase subunit M1: KGM_213673; ribonucleoside-diphosphate reductase subunit M2: KGM_202217.
6. dCDP <=> dCTP. ATP + dCDP <=> ADP + dCTP (R02326, EC 2.7.4.6). Catalysed by nucleoside-diphosphate kinase: KGM_213095, KGM_213177, KGM_215614, KGM_215800.
7. New starting compound: UDP <=> dUDP. dUDP + Thioredoxin disulfide + H2O <=> Thioredoxin + UDP (R02018, EC 1.17.4.1). Catalysed by ribonucleoside-diphosphate reductase subunit M1: KGM_213673; ribonucleoside-diphosphate reductase subunit M2: KGM_202217.
8. dUDP <=> dUTP. ATP + dUDP <=> ADP + dUTP (R02331, EC 2.7.4.6). Catalysed by nucleoside-diphosphate kinase: KGM_213095, KGM_213177, KGM_215614, KGM_215800.

## Citrate cycle, first carbon oxidation, oxaloacetate => 2-oxoglutarate (module M00010, complete in this genome)
1. Oxaloacetate + Acetyl-CoA <=> Citrate. Citrate + CoA <=> Acetyl-CoA + H2O + Oxaloacetate (R00351, EC 2.3.3.1). Catalysed by citrate synthase: KGM_200904.
2. Citrate <=> Isocitrate. Citrate <=> cis-Aconitate + H2O (R01325, EC 4.2.1.3). Catalysed by aconitate hydratase: KGM_200504B, KGM_210806A, KGM_210806B. Then: Isocitrate <=> cis-Aconitate + H2O (R01900, EC 4.2.1.3). Catalysed by aconitate hydratase: KGM_200504B, KGM_210806A, KGM_210806B. Alternatively: Citrate <=> Isocitrate (R01324, EC 4.2.1.3). Catalysed by aconitate hydratase: KGM_200504B, KGM_210806A, KGM_210806B.
3. Isocitrate <=> 2-Oxoglutarate. Isocitrate + NADP+ <=> Oxalosuccinate + NADPH + H+ (R01899, EC 1.1.1.42). Catalysed by isocitrate dehydrogenase: KGM_204316, KGM_212995. Then: Oxalosuccinate <=> 2-Oxoglutarate + CO2 (R00268, EC 1.1.1.42). Catalysed by isocitrate dehydrogenase: KGM_204316, KGM_212995. Alternatively: Isocitrate + NADP+ <=> 2-Oxoglutarate + CO2 + NADPH + H+ (R00267, EC 1.1.1.42). Catalysed by isocitrate dehydrogenase: KGM_204316, KGM_212995. Alternatively: Isocitrate + NAD+ <=> 2-Oxoglutarate + CO2 + NADH + H+ (R00709, EC 1.1.1.41). Catalysed by isocitrate dehydrogenase (NAD+): KGM_200448, KGM_201094, KGM_215558.

## Ubiquinone biosynthesis, eukaryotes, 4-hydroxybenzoate + polyprenyl-PP => ubiquinone (module M00128, complete in this genome)
1. 4-Hydroxybenzoate + all-trans-Polyprenyl diphosphate <=> 4-Hydroxy-3-polyprenylbenzoate. all-trans-Polyprenyl diphosphate + 4-Hydroxybenzoate <=> 4-Hydroxy-3-polyprenylbenzoate + Diphosphate (R05000, EC 2.5.1.39). Catalysed by 4-hydroxybenzoate polyprenyltransferase: KGM_210639.
2. 4-Hydroxy-3-polyprenylbenzoate <=> 3,4-Dihydroxy-5-polyprenylbenzoate. 4-Hydroxy-3-polyprenylbenzoate + 2 Reduced [2Fe-2S] ferredoxin + Oxygen + 2 H+ <=> 3,4-Dihydroxy-5-polyprenylbenzoate + 2 Oxidized [2Fe-2S] ferredoxin + H2O (R08770, EC 1.14.15.45). Catalysed by 4-hydroxy-3-polyprenylbenzoate 5-hydroxylase / 2-methoxy-6-polyprenylphenol 4-hydroxylase: KGM_211239.
3. 3,4-Dihydroxy-5-polyprenylbenzoate <=> 3-Methoxy-4-hydroxy-5-polyprenylbenzoate. 3,4-Dihydroxy-5-polyprenylbenzoate + S-Adenosyl-L-methionine <=> 3-Methoxy-4-hydroxy-5-polyprenylbenzoate + S-Adenosyl-L-homocysteine (R08771, EC 2.1.1.114). Catalysed by polyprenyldihydroxybenzoate methyltransferase / 3-demethylubiquinol 3-O-methyltransferase: KGM_209147.
4. 3-Methoxy-4-hydroxy-5-polyprenylbenzoate <=> 2-Polyprenyl-6-methoxyphenol. 3-Methoxy-4-hydroxy-5-polyprenylbenzoate <=> 2-Polyprenyl-6-methoxyphenol + CO2 (R08772, EC 4.1.1.130). Catalysed by 4-hydroxy-3-methoxy-5-polyprenylbenzoate decarboxylase: KGM_204499.
5. 2-Polyprenyl-6-methoxyphenol <=> 2-Methoxy-6-all-trans-polyprenyl-1,4-benzoquinol. 2-Polyprenyl-6-methoxyphenol + 2 Reduced [2Fe-2S] ferredoxin + Oxygen + 2 H+ <=> 2-Methoxy-6-all-trans-polyprenyl-1,4-benzoquinol + 2 Oxidized [2Fe-2S] ferredoxin + H2O (R13426, EC 1.14.15.46). Catalysed by 4-hydroxy-3-polyprenylbenzoate 5-hydroxylase / 2-methoxy-6-polyprenylphenol 4-hydroxylase: KGM_211239.
6. 2-Methoxy-6-all-trans-polyprenyl-1,4-benzoquinol <=> 5-Methoxy-2-methyl-3-(all-trans-polyprenyl)benzene-1,4-diol. S-Adenosyl-L-methionine + 2-Methoxy-6-all-trans-polyprenyl-1,4-benzoquinol <=> S-Adenosyl-L-homocysteine + 5-Methoxy-2-methyl-3-(all-trans-polyprenyl)benzene-1,4-diol (R09737, EC 2.1.1.201). Catalysed by 2-methoxy-6-polyprenyl-1,4-benzoquinol methylase: KGM_206818.
7. 5-Methoxy-2-methyl-3-(all-trans-polyprenyl)benzene-1,4-diol => 2-Polyprenyl-3-methyl-6-methoxy-1,4-benzoquinone. Reaction R13456. No gene is listed for this step.
8. 2-Polyprenyl-3-methyl-6-methoxy-1,4-benzoquinone <=> 2-Polyprenyl-3-methyl-5-hydroxy-6-methoxy-1,4-benzoquinone. 2-Polyprenyl-3-methyl-6-methoxy-1,4-benzoquinone + NADH + Oxygen <=> 2-Polyprenyl-3-methyl-5-hydroxy-6-methoxy-1,4-benzoquinone + NAD+ + H2O (R13408, EC 1.14.13.253). Catalysed by 3-demethoxyubiquinone 3-hydroxylase (NADH): KGM_206394.
9. 2-Polyprenyl-3-methyl-5-hydroxy-6-methoxy-1,4-benzoquinone <=> Ubiquinone. 2-Polyprenyl-3-methyl-5-hydroxy-6-methoxy-1,4-benzoquinone + S-Adenosyl-L-methionine <=> Ubiquinone + S-Adenosyl-L-homocysteine (R08781, EC 2.1.1.64). Catalysed by polyprenyldihydroxybenzoate methyltransferase / 3-demethylubiquinol 3-O-methyltransferase: KGM_209147.

## Malonate semialdehyde pathway, propanoyl-CoA => acetyl-CoA (module M00013, complete in this genome)
1. Propanoyl-CoA <=> Propenoyl-CoA. Electron-transferring flavoprotein + Propanoyl-CoA <=> Reduced electron-transferring flavoprotein + Propenoyl-CoA (R04432, EC 1.3.8.1). Catalysed by butyryl-CoA dehydrogenase: KGM_212770. Alternatively: Propanoyl-CoA + Oxygen <=> Propenoyl-CoA + Hydrogen peroxide (R12356, EC 1.3.3.6). Catalysed by acyl-CoA oxidase: KGM_201419, KGM_201421, KGM_201422, KGM_201423, KGM_209597, KGM_209624.
2. Propenoyl-CoA <=> 3-Hydroxypropionyl-CoA. 3-Hydroxypropionyl-CoA <=> Propenoyl-CoA + H2O (R03045, EC 4.2.1.17). Catalysed by enoyl-CoA hydratase: KGM_200362; enoyl-CoA hydratase / long-chain 3-hydroxyacyl-CoA dehydrogenase: KGM_211087.
3. 3-Hydroxypropionyl-CoA <=> 3-Hydroxypropanoate. 3-Hydroxypropanoate + CoA <=> 3-Hydroxypropionyl-CoA + H2O (R03158, EC 3.1.2.4). Catalysed by 3-hydroxyisobutyryl-CoA hydrolase: KGM_210242.
4. 3-Hydroxypropanoate <=> 3-Oxopropanoate. 3-Hydroxypropanoate + NAD+ <=> 3-Oxopropanoate + NADH + H+ (R01608, EC 1.1.1.59). Catalysed by 3-hydroxyisobutyrate/3-hydroxypropionate dehydrogenase: KGM_210828.
5. 3-Oxopropanoate <=> Acetyl-CoA. 3-Oxopropanoate + CoA + NAD+ <=> Acetyl-CoA + CO2 + NADH + H+ (R00705, EC 1.2.1.18, 1.2.1.27). Catalysed by malonate-semialdehyde dehydrogenase (acetylating) / methylmalonate-semialdehyde dehydrogenase: KGM_206635. Alternatively: 3-Oxopropanoate + CoA + NADP+ <=> Acetyl-CoA + CO2 + NADPH + H+ (R00706, EC 1.2.1.18). Catalysed by malonate-semialdehyde dehydrogenase (acetylating) / methylmalonate-semialdehyde dehydrogenase: KGM_206635.

## C5 isoprenoid biosynthesis, mevalonate pathway (module M00095, complete in this genome)
1. Acetyl-CoA <=> Acetoacetyl-CoA. Reaction R00238 (KGM_205286, KGM_206001, KGM_206002, KGM_216161), as in step 28 of module M00087.
2. Acetoacetyl-CoA + Acetyl-CoA <=> (S)-3-Hydroxy-3-methylglutaryl-CoA. (S)-3-Hydroxy-3-methylglutaryl-CoA + CoA <=> Acetyl-CoA + H2O + Acetoacetyl-CoA (R01978, EC 2.3.3.10). Catalysed by hydroxymethylglutaryl-CoA synthase: KGM_214377.
3. (S)-3-Hydroxy-3-methylglutaryl-CoA <=> (R)-Mevalonate. (R)-Mevalonate + CoA + 2 NADP+ <=> (S)-3-Hydroxy-3-methylglutaryl-CoA + 2 NADPH + 2 H+ (R02082, EC 1.1.1.34). Catalysed by hydroxymethylglutaryl-CoA reductase (NADPH): KGM_213891.
4. (R)-Mevalonate <=> (R)-5-Phosphomevalonate. ATP + (R)-Mevalonate <=> ADP + (R)-5-Phosphomevalonate (R02245, EC 2.7.1.36). Catalysed by mevalonate kinase: KGM_207113.
5. (R)-5-Phosphomevalonate <=> (R)-5-Diphosphomevalonate. ATP + (R)-5-Phosphomevalonate <=> ADP + (R)-5-Diphosphomevalonate (R03245, EC 2.7.4.2). Catalysed by phosphomevalonate kinase: KGM_202532.
6. (R)-5-Diphosphomevalonate <=> Isopentenyl diphosphate. ATP + (R)-5-Diphosphomevalonate <=> ADP + Orthophosphate + Isopentenyl diphosphate + CO2 (R01121, EC 4.1.1.33). Catalysed by diphosphomevalonate decarboxylase: KGM_204656, KGM_204657.
7. Isopentenyl diphosphate <=> Dimethylallyl diphosphate (R01123, EC 5.3.3.2). Catalysed by isopentenyl-diphosphate Delta-isomerase: KGM_202251.

## Purine degradation, xanthine => urea (module M00546, complete in this genome)
1. Xanthine <=> Urate. Reaction R02103 (KGM_200223, KGM_204714, KGM_205480, KGM_205813, KGM_205814, KGM_208006, KGM_210883), as in step 7 of module M00958. Alternatively: Reaction R02107 (KGM_200223, KGM_204714, KGM_205480, KGM_205813, KGM_205814, KGM_208006, KGM_210883), as in step 7 of module M00958.
2. Urate <=> 5-Hydroxyisourate. Urate + Oxygen + H2O <=> 5-Hydroxyisourate + Hydrogen peroxide (R02106, EC 1.7.3.3). Catalysed by urate oxidase: KGM_214269.
3. 5-Hydroxyisourate <=> 5-Hydroxy-2-oxo-4-ureido-2,5-dihydro-1H-imidazole-5-carboxylate. 5-Hydroxyisourate + H2O <=> 5-Hydroxy-2-oxo-4-ureido-2,5-dihydro-1H-imidazole-5-carboxylate (R06601, EC 3.5.2.17). Catalysed by 5-hydroxyisourate hydrolase: KGM_209326.
4. 5-Hydroxy-2-oxo-4-ureido-2,5-dihydro-1H-imidazole-5-carboxylate <=> (S)-Allantoin. 5-Hydroxy-2-oxo-4-ureido-2,5-dihydro-1H-imidazole-5-carboxylate <=> (S)-Allantoin + CO2 (R06604, EC 4.1.1.97). Catalysed by 2-oxo-4-hydroxy-4-carboxy-5-ureidoimidazoline decarboxylase: KGM_215989.
5. (S)-Allantoin <=> Allantoate. (S)-Allantoin + H2O <=> Allantoate (R02425, EC 3.5.2.5). Catalysed by allantoinase: KGM_205068, KGM_205069.
6. Allantoate <=> Urea. Allantoate + H2O <=> (S)-Ureidoglycolate + Urea (R02422, EC 3.5.3.4). Catalysed by allantoicase: KGM_209820.

## Juvenile hormone biosynthesis, insects, farnesyl-PP => juvenile hormone III (module M01047, complete in this genome)
1. trans,trans-Farnesyl diphosphate <=> (2E,6E)-Farnesol. trans,trans-Farnesyl diphosphate + 2 H2O <=> (2E,6E)-Farnesol + 2 Orthophosphate (R08144, EC 3.1.3.-). Catalysed by farnesyl diphosphate phosphatase: KGM_213842.
2. (2E,6E)-Farnesol <=> 2-trans,6-trans-Farnesal. (2E,6E)-Farnesol + NADP+ <=> 2-trans,6-trans-Farnesal + NADPH + H+ (R03264, EC 1.1.1.216). Catalysed by NADP+-dependent farnesol dehydrogenase: KGM_212697.
3. 2-trans,6-trans-Farnesal <=> Farnesoic acid. 2-trans,6-trans-Farnesal + NAD+ + H2O <=> Farnesoic acid + NADH + H+ (R08146, EC 1.2.1.3). Catalysed by aldehyde dehydrogenase (NAD+): KGM_201994A, KGM_201994B, KGM_208887, KGM_215931B.
4. Farnesoic acid <=> Methyl farnesoate. Farnesoic acid + S-Adenosyl-L-methionine <=> Methyl farnesoate + S-Adenosyl-L-homocysteine (R08147, EC 2.1.1.325). Catalysed by juvenile hormone-III synthase: KGM_214058.
5. Methyl farnesoate <=> Juvenile hormone III. Methyl farnesoate + [Reduced NADPH---hemoprotein reductase] + Oxygen <=> Juvenile hormone III + [Oxidized NADPH---hemoprotein reductase] + H2O (R08148, EC 1.14.14.127). Catalysed by methyl farnesoate epoxidase / farnesoate epoxidase: KGM_211658.
6. From the product of step 3: Farnesoic acid <=> Juvenile hormone III acid. Farnesoic acid + [Reduced NADPH---hemoprotein reductase] + Oxygen <=> Juvenile hormone III acid + [Oxidized NADPH---hemoprotein reductase] + H2O (R10925, EC 1.14.14.128). Catalysed by methyl farnesoate epoxidase / farnesoate epoxidase: KGM_211658.
7. Juvenile hormone III acid <=> Juvenile hormone III. Juvenile hormone III acid + S-Adenosyl-L-methionine <=> Juvenile hormone III + S-Adenosyl-L-homocysteine (R08151, EC 2.1.1.325). Catalysed by juvenile hormone-III synthase: KGM_214058.

## Pyrimidine degradation, uracil => beta-alanine, thymine => 3-aminoisobutanoate (module M00046, complete in this genome)
1. Uracil <=> 5,6-Dihydrouracil. 5,6-Dihydrouracil + NADP+ <=> Uracil + NADPH + H+ (R00978, EC 1.3.1.2). Catalysed by dihydropyrimidine dehydrogenase (NADP+): KGM_210796.
2. 5,6-Dihydrouracil <=> 3-Ureidopropionate. 5,6-Dihydrouracil + H2O <=> 3-Ureidopropionate (R02269, EC 3.5.2.2). Catalysed by dihydropyrimidinase: KGM_208592A, KGM_208592B.
3. 3-Ureidopropionate <=> beta-Alanine. 3-Ureidopropionate + H2O <=> beta-Alanine + CO2 + Ammonia (R00905, EC 3.5.1.6). Catalysed by beta-ureidopropionase: KGM_201074, KGM_201086A, KGM_204588.
4. New starting compound: Thymine <=> (R)-5,6-Dihydrothymine. (R)-5,6-Dihydrothymine + NADP+ <=> Thymine + NADPH + H+ (R01415, EC 1.3.1.2). Catalysed by dihydropyrimidine dehydrogenase (NADP+): KGM_210796.
5. (R)-5,6-Dihydrothymine <=> (R)-3-Ureidoisobutyrate. (R)-5,6-Dihydrothymine + H2O <=> (R)-3-Ureidoisobutyrate (R03055, EC 3.5.2.2). Catalysed by dihydropyrimidinase: KGM_208592A, KGM_208592B.
6. (R)-3-Ureidoisobutyrate <=> (R)-3-Amino-2-methylpropanoate. (R)-3-Ureidoisobutyrate + H2O <=> (R)-3-Amino-2-methylpropanoate + CO2 + Ammonia (R04666, EC 3.5.1.6). Catalysed by beta-ureidopropionase: KGM_201074, KGM_201086A, KGM_204588.

## Tetrahydrobiopterin biosynthesis, GTP => BH4 (module M00842, complete in this genome)
1. GTP <=> Formamidopyrimidine nucleoside triphosphate. GTP + H2O <=> Formamidopyrimidine nucleoside triphosphate (R00428, EC 3.5.4.16). Catalysed by GTP cyclohydrolase IA: KGM_212548.
2. Formamidopyrimidine nucleoside triphosphate <=> 2,5-Diaminopyrimidine nucleoside triphosphate. Formamidopyrimidine nucleoside triphosphate + H2O <=> 2,5-Diaminopyrimidine nucleoside triphosphate + Formate (R05046, EC 3.5.4.16). Catalysed by GTP cyclohydrolase IA: KGM_212548.
3. 2,5-Diaminopyrimidine nucleoside triphosphate <=> 2,5-Diamino-6-(5'-triphosphoryl-3',4'-trihydroxy-2'-oxopentyl)-amino-4-oxopyrimidine (R05048, EC 3.5.4.16). Catalysed by GTP cyclohydrolase IA: KGM_212548.
4. 2,5-Diamino-6-(5'-triphosphoryl-3',4'-trihydroxy-2'-oxopentyl)-amino-4-oxopyrimidine <=> 7,8-Dihydroneopterin 3'-triphosphate. 7,8-Dihydroneopterin 3'-triphosphate + H2O <=> 2,5-Diamino-6-(5'-triphosphoryl-3',4'-trihydroxy-2'-oxopentyl)-amino-4-oxopyrimidine (R04639, EC 3.5.4.16). Catalysed by GTP cyclohydrolase IA: KGM_212548.
5. 7,8-Dihydroneopterin 3'-triphosphate <=> 6-Pyruvoyltetrahydropterin. 7,8-Dihydroneopterin 3'-triphosphate <=> 6-Pyruvoyltetrahydropterin + Triphosphate (R04286, EC 4.2.3.12). Catalysed by 6-pyruvoyltetrahydropterin/6-carboxytetrahydropterin synthase: KGM_215764, KGM_215765.
6. 6-Pyruvoyltetrahydropterin <=> Tetrahydrobiopterin. Tetrahydrobiopterin + 2 NADP+ <=> 6-Pyruvoyltetrahydropterin + 2 NADPH + 2 H+ (R08208, EC 1.1.1.153). Catalysed by sepiapterin reductase: KGM_201017.

## Pyrimidine deoxyribonucleotide biosynthesis, UDP => dTTP (module M00938, complete in this genome)
1. UDP <=> dUDP. Reaction R02018 (KGM_213673, KGM_202217), as in step 7 of module M00053.
2. dUDP <=> dUTP. Reaction R02331 (KGM_213095, KGM_213177, KGM_215614, KGM_215800), as in step 8 of module M00053.
3. dUTP <=> dUMP. dUTP + H2O <=> dUMP + Diphosphate (R02100, EC 3.6.1.23). Catalysed by dUTP diphosphatase: KGM_212496.
4. dUMP <=> dTMP. dUMP + 5,10-Methylenetetrahydrofolate <=> Dihydrofolate + dTMP (R02101, EC 2.1.1.45). Catalysed by thymidylate synthase: KGM_205624.
5. dTMP <=> dTDP. ATP + dTMP <=> ADP + dTDP (R02094, EC 2.7.4.9). Catalysed by dTMP kinase: KGM_200345.
6. dTDP <=> dTTP. ATP + dTDP <=> ADP + dTTP (R02093, EC 2.7.4.6). Catalysed by nucleoside-diphosphate kinase: KGM_213095, KGM_213177, KGM_215614, KGM_215800.

## Guanine ribonucleotide biosynthesis, IMP => GDP,GTP (module M00050, complete in this genome)
1. IMP <=> Xanthosine 5'-phosphate. IMP + NAD+ + H2O <=> Xanthosine 5'-phosphate + NADH + H+ (R01130, EC 1.1.1.205). Catalysed by IMP dehydrogenase: KGM_200734.
2. Xanthosine 5'-phosphate <=> GMP. ATP + Xanthosine 5'-phosphate + Ammonia <=> AMP + Diphosphate + GMP (R01230, EC 6.3.5.2). Catalysed by GMP synthase (glutamine-hydrolysing): KGM_209487. Alternatively: ATP + Xanthosine 5'-phosphate + L-Glutamine + H2O <=> AMP + Diphosphate + GMP + L-Glutamate (R01231, EC 6.3.5.2). Catalysed by GMP synthase (glutamine-hydrolysing): KGM_209487.
3. GMP <=> GDP. ATP + GMP <=> ADP + GDP (R00332, EC 2.7.4.8). Catalysed by guanylate kinase: KGM_203654.
4. GDP <=> GTP. ATP + GDP <=> ADP + GTP (R00330, EC 2.7.4.6). Catalysed by nucleoside-diphosphate kinase: KGM_213095, KGM_213177, KGM_215614, KGM_215800.

## Pyrimidine ribonucleotide biosynthesis, UMP => UDP/UTP,CDP/CTP (module M00052, complete in this genome)
1. UMP <=> UDP. ATP + UMP <=> ADP + UDP (R00158, EC 2.7.4.14). Catalysed by UMP-CMP kinase: KGM_202892.
2. UDP <=> UTP. ATP + UDP <=> ADP + UTP (R00156, EC 2.7.4.6). Catalysed by nucleoside-diphosphate kinase: KGM_213095, KGM_213177, KGM_215614, KGM_215800.
3. UTP <=> CTP. ATP + UTP + Ammonia <=> ADP + Orthophosphate + CTP (R00571, EC 6.3.4.2). Catalysed by CTP synthase: KGM_208992. Alternatively: ATP + UTP + L-Glutamine + H2O <=> ADP + Orthophosphate + CTP + L-Glutamate (R00573, EC 6.3.4.2). Catalysed by CTP synthase: KGM_208992.
4. CTP <=> CDP. ATP + CDP <=> ADP + CTP (R00570, EC 2.7.4.6). Catalysed by nucleoside-diphosphate kinase: KGM_213095, KGM_213177, KGM_215614, KGM_215800.

## C1-unit interconversion, eukaryotes (module M00141, complete in this genome)
1. Tetrahydrofolate <=> 5,10-Methylenetetrahydrofolate. 5,10-Methylenetetrahydrofolate + Glycine + H2O <=> Tetrahydrofolate + L-Serine (R00945, EC 2.1.2.1). Catalysed by glycine hydroxymethyltransferase: KGM_205888.
2. 5,10-Methylenetetrahydrofolate <=> 5,10-Methenyltetrahydrofolate. 5,10-Methylenetetrahydrofolate + NADP+ <=> 5,10-Methenyltetrahydrofolate + NADPH (R01220, EC 1.5.1.5). Catalysed by methylenetetrahydrofolate dehydrogenase (NADP+) / methenyltetrahydrofolate cyclohydrolase / formyltetrahydrofolate synthetase: KGM_211321. Alternatively: 5,10-Methylenetetrahydrofolate + NAD+ <=> 5,10-Methenyltetrahydrofolate + NADH (R01218, EC 1.5.1.15). Catalysed by methylenetetrahydrofolate dehydrogenase(NAD+) / 5,10-methenyltetrahydrofolate cyclohydrolase: KGM_215394.
3. 5,10-Methenyltetrahydrofolate <=> 10-Formyltetrahydrofolate. 5,10-Methenyltetrahydrofolate + H2O <=> 10-Formyltetrahydrofolate + H+ (R01655, EC 3.5.4.9). Catalysed by methylenetetrahydrofolate dehydrogenase (NADP+) / methenyltetrahydrofolate cyclohydrolase / formyltetrahydrofolate synthetase: KGM_211321; methylenetetrahydrofolate dehydrogenase(NAD+) / 5,10-methenyltetrahydrofolate cyclohydrolase: KGM_215394.
4. 10-Formyltetrahydrofolate <=> Tetrahydrofolate. Tetrahydrofolate + Formate + ATP <=> ADP + Orthophosphate + 10-Formyltetrahydrofolate (R00943, EC 6.3.4.3). Catalysed by methylenetetrahydrofolate dehydrogenase (NADP+) / methenyltetrahydrofolate cyclohydrolase / formyltetrahydrofolate synthetase: KGM_211321.

## Tyrosine degradation, tyrosine => homogentisate (module M00044, complete in this genome)
1. L-Tyrosine <=> 3-(4-Hydroxyphenyl)pyruvate. L-Tyrosine + 2-Oxoglutarate <=> 3-(4-Hydroxyphenyl)pyruvate + L-Glutamate (R00734, EC 2.6.1.1, 2.6.1.5). Catalysed by tyrosine aminotransferase: KGM_211111; aspartate aminotransferase, cytoplasmic: KGM_202178; aspartate aminotransferase, mitochondrial: KGM_201323.
2. 3-(4-Hydroxyphenyl)pyruvate <=> Homogentisate. 3-(4-Hydroxyphenyl)pyruvate + Oxygen <=> Homogentisate + CO2 (R02521, EC 1.13.11.27). Catalysed by 4-hydroxyphenylpyruvate dioxygenase: KGM_206336A, KGM_206336B.
3. Homogentisate <=> 4-Maleylacetoacetate. Homogentisate + Oxygen <=> 4-Maleylacetoacetate (R02519, EC 1.13.11.5). Catalysed by homogentisate 1,2-dioxygenase: KGM_215485.
4. 4-Maleylacetoacetate <=> 4-Fumarylacetoacetate (R03181, EC 5.2.1.2). Catalysed by maleylacetoacetate isomerase: KGM_213100, KGM_214720.
5. 4-Fumarylacetoacetate <=> Acetoacetate + Fumarate. Acetoacetate + Fumarate <=> 4-Fumarylacetoacetate + H2O (R01364, EC 3.7.1.2). Catalysed by fumarylacetoacetase: KGM_209521.

## Coenzyme A biosynthesis, pantothenate => CoA (module M00120, complete in this genome)
1. Pantothenate <=> D-4'-Phosphopantothenate. ATP + Pantothenate <=> ADP + D-4'-Phosphopantothenate (R03018, EC 2.7.1.33). Catalysed by type II pantothenate kinase: KGM_204232.
2. D-4'-Phosphopantothenate <=> (R)-4'-Phosphopantothenoyl-L-cysteine. ATP + D-4'-Phosphopantothenate + L-Cysteine <=> AMP + Diphosphate + (R)-4'-Phosphopantothenoyl-L-cysteine (R04230, EC 6.3.2.51). Catalysed by phosphopantothenate---cysteine ligase (ATP): KGM_210635.
3. (R)-4'-Phosphopantothenoyl-L-cysteine <=> Pantetheine 4'-phosphate. (R)-4'-Phosphopantothenoyl-L-cysteine <=> Pantetheine 4'-phosphate + CO2 (R03269, EC 4.1.1.36). Catalysed by phosphopantothenoylcysteine decarboxylase: KGM_200870.
4. Pantetheine 4'-phosphate <=> Dephospho-CoA. ATP + Pantetheine 4'-phosphate <=> Diphosphate + Dephospho-CoA (R03035, EC 2.7.7.3). Catalysed by phosphopantetheine adenylyltransferase / dephospho-CoA kinase: KGM_207820.
5. Dephospho-CoA <=> CoA. ATP + Dephospho-CoA <=> ADP + CoA (R00130, EC 2.7.1.24). Catalysed by phosphopantetheine adenylyltransferase / dephospho-CoA kinase: KGM_207820.

## N-glycan precursor trimming (module M00073, complete in this genome)
1. (Glc)3 (GlcNAc)2 (Man)9 (Asn)1 <=> (Glc)2 (GlcNAc)2 (Man)9 (Asn)1. H2O + G00009 <=> beta-D-Glucose + G00171 (R05979, EC 3.2.1.106). Catalysed by mannosyl-oligosaccharide glucosidase: KGM_201579.
2. (Glc)2 (GlcNAc)2 (Man)9 (Asn)1 <=> (Glc)1 (GlcNAc)2 (Man)9 (Asn)1. H2O + G00171 <=> D-Glucose + G00010 (R05980, EC 3.2.1.207). Catalysed by mannosyl-oligosaccharide alpha-1,3-glucosidase: KGM_205501.
3. (Glc)1 (GlcNAc)2 (Man)9 (Asn)1 <=> (GlcNAc)2 (Man)9 (Asn)1. H2O + G00010 <=> D-Glucose + G00011 (R05981, EC 3.2.1.207). Catalysed by mannosyl-oligosaccharide alpha-1,3-glucosidase: KGM_205501.
4. (GlcNAc)2 (Man)9 (Asn)1 <=> (GlcNAc)2 (Man)8 (Asn)1. H2O + G00011 <=> D-Mannose + G10694 (R06722, EC 3.2.1.209). Catalysed by endoplasmic reticulum Man9GlcNAc2 1,2-alpha-mannosidase: KGM_206782.
5. (GlcNAc)2 (Man)8 (Asn)1 <=> (GlcNAc)2 (Man)5 (Asn)1. G10694 + 3 H2O <=> G00012 + 3 D-Mannose (R12479, EC 3.2.1.113). Catalysed by mannosyl-oligosaccharide alpha-1,2-mannosidase: KGM_208914.

## Methionine degradation (module M00035, complete in this genome)
1. L-Methionine <=> S-Adenosyl-L-methionine. Orthophosphate + Diphosphate + S-Adenosyl-L-methionine <=> ATP + L-Methionine + H2O (R00177, EC 2.5.1.6). Catalysed by S-adenosylmethionine synthetase: KGM_204514.
2. S-Adenosyl-L-methionine <=> S-Adenosyl-L-homocysteine. S-Adenosyl-L-methionine + DNA cytosine <=> S-Adenosyl-L-homocysteine + 5-Methylcytosine in DNA (R04858, EC 2.1.1.37). Catalysed by DNA (cytosine-5)-methyltransferase 1: KGM_201680.
3. S-Adenosyl-L-homocysteine <=> L-Homocysteine. S-Adenosyl-L-homocysteine + H2O <=> Adenosine + L-Homocysteine (R00192, EC 3.13.2.1). Catalysed by adenosylhomocysteinase: KGM_211094.
4. L-Serine + L-Homocysteine <=> L-Cystathionine. L-Serine + L-Homocysteine <=> L-Cystathionine + H2O (R01290, EC 4.2.1.22). Catalysed by cystathionine beta-synthase: KGM_202278A, KGM_202279A.

## Adenine ribonucleotide biosynthesis, IMP => ADP,ATP (module M00049, complete in this genome)
1. IMP <=> N6-(1,2-Dicarboxyethyl)-AMP. GTP + IMP + L-Aspartate <=> GDP + Orthophosphate + N6-(1,2-Dicarboxyethyl)-AMP (R01135, EC 6.3.4.4). Catalysed by adenylosuccinate synthase: KGM_202691.
2. N6-(1,2-Dicarboxyethyl)-AMP <=> AMP. N6-(1,2-Dicarboxyethyl)-AMP <=> Fumarate + AMP (R01083, EC 4.3.2.2). Catalysed by adenylosuccinate lyase: KGM_210804.
3. AMP => ADP. ATP + AMP <=> 2 ADP (R00127, EC 2.7.4.3). Catalysed by adenylate kinase: KGM_201435, KGM_201557, KGM_215594; adenylate kinase: KGM_215735, KGM_215736. Alternatively: Nucleoside triphosphate + AMP <=> NDP + ADP (R00333, EC 2.7.4.10). Catalysed by nucleoside-triphosphate--adenylate kinase: KGM_204249.
4. ADP <=> ATP. ATP + NDP <=> ADP + Nucleoside triphosphate (R00331, EC 2.7.4.6). Catalysed by nucleoside-diphosphate kinase: KGM_213095, KGM_213177, KGM_215614, KGM_215800.

## Inositol phosphate metabolism, PI=> PIP2 => Ins(1,4,5)P3 => Ins(1,3,4,5)P4 (module M00130, complete in this genome)
1. 1-Phosphatidyl-D-myo-inositol <=> 1-Phosphatidyl-1D-myo-inositol 4-phosphate. ATP + 1-Phosphatidyl-D-myo-inositol <=> ADP + 1-Phosphatidyl-1D-myo-inositol 4-phosphate (R03361, EC 2.7.1.67). Catalysed by phosphatidylinositol 4-kinase A: KGM_207018; phosphatidylinositol 4-kinase B: KGM_208978.
2. 1-Phosphatidyl-1D-myo-inositol 4-phosphate <=> 1-Phosphatidyl-D-myo-inositol 4,5-bisphosphate. ATP + 1-Phosphatidyl-1D-myo-inositol 4-phosphate <=> ADP + 1-Phosphatidyl-D-myo-inositol 4,5-bisphosphate (R03469, EC 2.7.1.68). Catalysed by 1-phosphatidylinositol-4-phosphate 5-kinase: KGM_203637.
3. 1-Phosphatidyl-D-myo-inositol 4,5-bisphosphate <=> D-myo-Inositol 1,4,5-trisphosphate. 1-Phosphatidyl-D-myo-inositol 4,5-bisphosphate + H2O <=> D-myo-Inositol 1,4,5-trisphosphate + 1,2-Diacyl-sn-glycerol (R03435, EC 3.1.4.11). Catalysed by phosphatidylinositol phospholipase C, gamma-1: KGM_207160; phosphatidylinositol phospholipase C, beta: KGM_212588.
4. D-myo-Inositol 1,4,5-trisphosphate <=> 1D-myo-Inositol 1,3,4,5-tetrakisphosphate. ATP + D-myo-Inositol 1,4,5-trisphosphate <=> ADP + 1D-myo-Inositol 1,3,4,5-tetrakisphosphate (R03433, EC 2.7.1.127). Catalysed by 1D-myo-inositol-triphosphate 3-kinase: KGM_208514, KGM_213804.

## Glycosaminoglycan biosynthesis, linkage tetrasaccharide (module M00057, complete in this genome)
1. [Protein]-L-serine <=> (Xyl)1 (Ser)1. UDP-D-xylose + [Protein]-L-serine <=> UDP + G00154 (R05925, EC 2.4.2.26). Catalysed by protein xylosyltransferase: KGM_211641.
2. (Xyl)1 (Ser)1 <=> (Gal)1 (Xyl)1 (Ser)1. UDP-D-galactose + G00154 <=> UDP + G00155 (R05926, EC 2.4.1.133). Catalysed by xylosylprotein 4-beta-galactosyltransferase: KGM_206283.
3. (Gal)1 (Xyl)1 (Ser)1 <=> (Gal)2 (Xyl)1 (Ser)1. UDP-D-galactose + G00155 <=> UDP + G00156 (R05927, EC 2.4.1.134). Catalysed by galactosylxylosylprotein 3-beta-galactosyltransferase: KGM_203077.
4. (Gal)2 (Xyl)1 (Ser)1 <=> (Gal)2 (GlcA)1 (Xyl)1 (Ser)1. UDP-D-glucuronate + G00156 <=> UDP + G00157 (R05928, EC 2.4.1.135). Catalysed by galactosylgalactosylxylosylprotein 3-beta-glucuronosyltransferase 3: KGM_206695.

## Glycine cleavage system (module M00621, complete in this genome)
1. Glycine + Lipoylprotein <=> [Protein]-S8-aminomethyldihydrolipoyllysine + CO2 (R03425, EC 1.4.4.2). Catalysed by glycine cleavage system P protein (glycine dehydrogenase): KGM_207953.
2. [Protein]-S8-aminomethyldihydrolipoyllysine + Tetrahydrofolate <=> Dihydrolipoylprotein + 5,10-Methylenetetrahydrofolate + Ammonia (R04125, EC 2.1.2.10). Catalysed by glycine cleavage system T protein (aminomethyltransferase): KGM_205008.
3. Dihydrolipoylprotein <=> Lipoylprotein. Dihydrolipoylprotein + NAD+ <=> Lipoylprotein + NADH + H+ (R03815, EC 1.8.1.4). Catalysed by dihydrolipoyl dehydrogenase: KGM_215921.
4. From the substrate of step 2: Glycine + Tetrahydrofolate <=> Ammonia + 5,10-Methylenetetrahydrofolate. Glycine + Tetrahydrofolate + NAD+ <=> 5,10-Methylenetetrahydrofolate + Ammonia + CO2 + NADH + H+ (R01221, EC 1.4.1.27). Catalysed by glycine cleavage system P protein (glycine dehydrogenase): KGM_207953; dihydrolipoyl dehydrogenase: KGM_215921; glycine cleavage system T protein (aminomethyltransferase): KGM_205008; glycine cleavage system H protein: KGM_203006.

## Galactose degradation, Leloir pathway, galactose => alpha-D-glucose-1P (module M00632, complete in this genome)
1. D-Galactose <=> alpha-D-Galactose (R10619, EC 5.1.3.3). Catalysed by aldose 1-epimerase: KGM_203290, KGM_213742.
2. alpha-D-Galactose <=> alpha-D-Galactose 1-phosphate. ATP + alpha-D-Galactose <=> ADP + alpha-D-Galactose 1-phosphate (R01092, EC 2.7.1.6). Catalysed by galactokinase: KGM_215041.
3. alpha-D-Galactose 1-phosphate + UDP-glucose <=> UDP-alpha-D-galactose + D-Glucose 1-phosphate. UDP-glucose + alpha-D-Galactose 1-phosphate <=> D-Glucose 1-phosphate + UDP-alpha-D-galactose (R00955, EC 2.7.7.12). Catalysed by UDPglucose--hexose-1-phosphate uridylyltransferase: KGM_204601B.
4. UDP-alpha-D-galactose <=> UDP-glucose. UDP-glucose <=> UDP-alpha-D-galactose (R00291, EC 5.1.3.2). Catalysed by UDP-glucose 4-epimerase: KGM_202718, KGM_215935.

## Triacylglycerol biosynthesis (module M00089, complete in this genome)
1. sn-Glycerol 3-phosphate <=> 1-Acyl-sn-glycerol 3-phosphate. sn-Glycerol 3-phosphate + Acyl-CoA <=> 1-Acyl-sn-glycerol 3-phosphate + CoA (R00851, EC 2.3.1.15). Catalysed by glycerol-3-phosphate O-acyltransferase 1/2: KGM_204799B; glycerol-3-phosphate O-acyltransferase 3/4: KGM_214980, KGM_215431.
2. 1-Acyl-sn-glycerol 3-phosphate <=> Phosphatidate. Phosphatidate + CoA <=> 1-Acyl-sn-glycerol 3-phosphate + Acyl-CoA (R02241, EC 2.3.1.51). Catalysed by lysophosphatidate acyltransferase: KGM_204495, KGM_204496, KGM_213118; lysophospholipid acyltransferase 1/2: KGM_204339; lysophosphatidic acid acyltransferase / lysophosphatidylinositol acyltransferase: KGM_215877.
